One subsystem of manualGapfilling (sysbiolux/ISB705MetabolicNetworkModeling), a genome-scale metabolic model of Arabidopsis thaliana: 3 reactions.

1. TCM21
   H+_c [unknownCompartment3] <-> H+_m [unknownCompartment5]
   Note: GENE_LIST:
Gene Name:
Enzyme Name:
EC:

2. TCP22
   H+_c [unknownCompartment3] <-> H+_p [unknownCompartment6]
   Note: GENE_LIST:
Gene Name:
Enzyme Name:
EC:

3. TCX18
   H+_c [unknownCompartment3] <-> H+_x [unknownCompartment8]
   Note: GENE_LIST:
Gene Name:
Enzyme Name:
EC:

Subsystem: Proton transporter